Model Exported from COBRA Toolbox (emilpaulitz/PCM): Biotin metabolism
Organism: an organism or community that the file does not name
5 reactions and 3 genes.

- 3-Hydroxyglutaryl-[acp] methyl ester ⇌ H2O, water + Enoylglutaryl-[acp] methyl ester in the chloroplast. 3-hydroxyglutaryl-[acp]-methyl-ester hydro-lyase (EC 4.2.1.59), encoded by KI387_023576.
- 3-Hydroxypimeloyl-[acp] methyl ester ⇌ H2O, water + Enoylpimeloyl-[acp] methyl ester in the chloroplast. 3-hydroxypimeloyl-[acp]-methyl-ester hydro-lyase (EC 4.2.1.59), encoded by KI387_023576.
- L-Alanine + Pimeloyl-CoA → CoA + CO2, carbon dioxide + 4 H+, proton + 8-Amino-7-oxononanoate in the chloroplast. pimeloyl-CoA:L-alanine C-carboxyhexanoyltransferase (decarboxylating) (EC 2.3.1.47), no gene assigned. Evidence and GPR from Uniprot or BRENDA
- S-Adenosylmethionine + 8-Amino-7-oxononanoate ⇌ S-Adenosyl-4-methylthio-2-oxobutanoate + 7,8-Diaminononanoate in the chloroplast. S-adenosyl-L-methionine:8-amino-7-oxononanoate aminotransferase (EC 2.6.1.62), encoded by Potri.006G170400 or Potri.018G095601. Evidence and GPR from Uniprot or BRENDA
- Adenosine 5-triphosphate + CO2, carbon dioxide + 7,8-Diaminononanoate → Adenosine 5-diphosphate + Orthophosphate + 2 H+, proton + Dethiobiotin in the chloroplast. 7,8-diaminononanoate:carbon-dioxide cyclo-ligase (EC 6.3.3.3), encoded by Potri.006G170400 or Potri.018G095601. Evidence and GPR from Uniprot or BRENDA

Genes: KI387_023576, Potri.006G170400, Potri.018G095601